A KEGG organism pathway
Organism: Candidatus Azoamicus ciliaticola (Prokaryotes > Bacteria > other Gammaproteobacteria > Azoamicus)
Projected from a reference pathway through KEGG orthologs, so not all of it need apply to this organism.
Only part of this genome's gene assignments is listed here.

Reactions:
  2-Oxoglutarate => Succinyl-CoA. 2 Reduced ferredoxin + Succinyl-CoA + CO2 + 2 H+ <=> 2 Oxidized ferredoxin + 2-Oxoglutarate + CoA (R01197, EC 1.2.7.11, 1.2.7.3). Catalysed by 2-oxoglutarate/2-oxoacid ferredoxin oxidoreductase subunit alpha: korA (ESZ_00305); 2-oxoglutarate/2-oxoacid ferredoxin oxidoreductase subunit beta: korB (ESZ_00304).
  Pyruvate => Acetyl-CoA. 2 Reduced ferredoxin + Acetyl-CoA + CO2 + 2 H+ <=> 2 Oxidized ferredoxin + Pyruvate + CoA (R01196, EC 1.2.7.11). Catalysed by 2-oxoglutarate/2-oxoacid ferredoxin oxidoreductase subunit alpha: korA; 2-oxoglutarate/2-oxoacid ferredoxin oxidoreductase subunit beta: korB.

Name of this pathway: 2-Oxocarboxylic acid metabolism - Candidatus Azoamicus ciliaticola
KEGG pathway acil01210
Class: Pathway map

2-Oxocarboxylic acids, also called 2-oxo acids and alpha-keto acids, are the most elementary set of metabolites that includes pyruvate (2-oxopropanoate), 2-oxobutanoate, oxaloacetate (2-oxosuccinate) and 2-oxoglutarate. This diagram illustrates the architecture of chain extension and modification reaction modules for 2-oxocarboxylic acids. The chain extension module RM001 is a tricarboxylic pathway where acetyl-CoA derived carbon is used to extend the chain length by one. The chain modification modules RM002 (including RM032) and RM033, together with a reductive amination step (RC00006 or RC00036), generate basic and branched-chain amino acids, respectively. The modification module RM030 is used in the biosynthesis of glucosinolates, a class of plant secondary metabolites, for conversion to oxime followed by addition of thio-glucose moiety. Furthermore, the chain extension from 2-oxoadipate to 2-oxosuberate is followed by coenzyme B biosynthesis in methonogenic archaea.
